AGORA2 Enterococcus faecalis T16: Pyruvate metabolism
Organism: Enterococcus faecalis T16
17 reactions and 21 genes.

1. acetaldehyde dehydrogenase (acetylating), EC 1.2.1.10
   Acetaldehyde + CoA + NAD+ <-> Acetyl-CoA + H+ + NADH  (cytosol)
   Genes: UMG_RS11015 or UMG_RS07640

2. Acetyl-CoA:carbon-dioxide ligase (ADP-forming), EC 6.4.1.2
   Acetyl-CoA + Carboxybiotin-carboxyl-carrier protein -> Holocarboxylase (biotin covalent bound to Lys residue of apoC) + Malonyl-CoA  (cytosol)
   Genes: UMG_RS15805 and UMG_RS15800

3. Pyruvate-flavodoxin oxidoreductase (EC 1.2.7.-), EC 1.2.7.1
   Acetyl-CoA + CO2 + Reduced ferredoxin <-> CoA + Oxidized ferredoxin + H+ + Pyruvate  (cytosol)
   Genes: UMG_RS12965

4. pyruvate formate lyase, EC 2.3.1.54
   CoA + Pyruvate -> Acetyl-CoA + Formate  (cytosol)
   Genes: UMG_RS10960 or UMG_RS10955

5. phosphotransacetylase, EC 2.3.1.8
   Acetyl-CoA + phosphate <-> Acetyl phosphate + CoA  (cytosol)
   Genes: UMG_RS07885

6. acetate kinase, EC 2.7.2.1
   Acetate + ATP <-> Acetyl phosphate + ADP  (cytosol)
   Genes: UMG_RS12410

7. alcohol dehydrogenase (glycerol), EC 1.1.1.1
   D-Glyceraldehyde + H+ + NADH <-> Glycerol + NAD+  (cytosol)
   Genes: UMG_RS07640 or UMG_RS11060

8. alcohol dehydrogenase (butanol), EC 1.1.1.-
   butanol + NAD+ <-> Butanal + H+ + NADH  (cytosol)
   Genes: unknown gene and UMG_RS04330

9. Dihydroxyacetone phosphotransferase, EC 2.7.1.121
   glycerone + Phosphoenolpyruvate -> Dihydroxyacetone phosphate + Pyruvate  (cytosol)
   Genes: UMG_RS10000 or UMG_RS10000 or UMG_RS10010 or UMG_RS10005

10. Methylglyoxal Synthase, EC 4.2.3.3
   Dihydroxyacetone phosphate -> methylglyoxal + phosphate  (cytosol)
   Genes: UMG_RS07835

11. Lactoylglutathione Lyase, EC 4.4.1.5
   Reduced glutathione + methylglyoxal -> (R)-S-lactoylglutathionate(1-)  (cytosol)
   Genes: UMG_RS08905

12. Hydroxyacylglutathione Hydrolase, EC 3.1.2.6
   H2O + (R)-S-lactoylglutathionate(1-) -> Reduced glutathione + H+ + D-lactate  (cytosol)
   Genes: UMG_RS13990

13. Lactaldehyde Dehydrogenase, EC 1.2.1.22
   H2O + (S)-lactaldehyde + NAD+ -> 2 H+ + L-lactate + NADH  (cytosol)
   Genes: UMG_RS04610

14. L-Lactate dehydrogenase, irreversible
   2 Ferricytochrome c + L-lactate -> 2 Ferrocytochrome C + 2 H+ + Pyruvate  (cytosol)
   Genes: UMG_RS06405 or UMG_RS04615

15. L-Lactate dehydrogenase (ubiquinone), EC 1.1.2.3
   L-lactate + Ubiquinone-8 -> Pyruvate + Ubiquinol-8  (cytosol)
   Genes: UMG_RS06405 or UMG_RS04615

16. L-Lactate dehydrogenase (menaquinone), EC 1.1.2.3
   L-lactate + Menaquinone 8 -> Menaquinol 8 + Pyruvate  (cytosol)
   Genes: UMG_RS06405 or UMG_RS04615

17. Malic Enzyme (NADP), EC 1.1.1.40
   L-malate + NADP+ -> CO2 + NADPH + Pyruvate  (cytosol)
   Genes: UMG_RS09210